One subsystem of Path2Models BMID000000140408, a genome-scale metabolic model of Salmonella enterica subsp. enterica serovar Paratyphi B: 29 reactions and 46 genes.
The model assigns no subsystems; reactions are grouped by the KEGG pathway of their KEGG reaction, so a group may be only a fragment of its pathway. Arrows are two-way because the pipeline did not curate directions.

reaction | equation | compartment | EC | gene rule | PMID
isocitrate hydro-lyase (cis-aconitate-forming) | isocitrate <-> cis-aconitate + H2O | intracellular | 4.2.1.3 | spq:SPAB_00197 or spq:SPAB_01539 | 9847135
citrate hydro-lyase (cis-aconitate-forming) | citric acid <-> cis-aconitate + H2O | intracellular | 4.2.1.4 | spq:SPAB_00197 or spq:SPAB_01539 | 9847135
ATP:(R)-glycerate 3-phosphotransferase | ATP(3-) + (2R)-2,3-dihydroxypropanoate <-> adenosine 5'-(trihydrogen diphosphate) + (2R)-2-hydroxy-3-(phosphonatooxy)propanoate + protium(1+) | intracellular | 2.7.1.31 | spq:SPAB_00457 or spq:SPAB_03039 or spq:SPAB_03680 or spq:SPAB_04053 | 9847135
L-Glutamate:ammonia ligase (ADP-forming) | ATP(3-) + L-glutamate + NH4(+) <-> adenosine 5'-(trihydrogen diphosphate) + phosphate + L-glutamine + protium(1+) | intracellular | 6.3.1.2 | spq:SPAB_04970 or spq:SPAB_01779 or GCXI-5137 | 9847135
acetyl-CoA:oxaloacetate C-acetyltransferase (thioester-hydrolysing) | citric acid + 3'-phosphonatoadenosine 5'-{3-[(3R)-3-hydroxy-2,2-dimethyl-4-oxo-4-({3-oxo-3-[(2-sulfanylethyl)amino]propyl}amino)butyl] diphosphate} + protium(1+) <-> 3'-phosphonatoadenosine 5'-(3-{(3R)-4-[(3-{[2-(acetylsulfanyl)ethyl]amino}-3-oxopropyl)amino]-3-hydroxy-2,2-dimethyl-4-oxobutyl} diphosphate) + H2O + 2-oxobutanedioic acid | intracellular | 2.3.3.1 | spq:SPAB_02803 or spq:SPAB_00071 or spq:SPAB_00072 or spq:SPAB_00073 or spq:SPAB_02937 or spq:SPAB_02938 or spq:SPAB_02939 or spq:SPAB_03890 | 9847135
Acetyl-CoA:acetyl-CoA C-acetyltransferase | 2 3'-phosphonatoadenosine 5'-(3-{(3R)-4-[(3-{[2-(acetylsulfanyl)ethyl]amino}-3-oxopropyl)amino]-3-hydroxy-2,2-dimethyl-4-oxobutyl} diphosphate) <-> 3'-phosphonatoadenosine 5'-{3-[(3R)-3-hydroxy-2,2-dimethyl-4-oxo-4-({3-oxo-3-[(2-sulfanylethyl)amino]propyl}amino)butyl] diphosphate} + 3'-phosphonatoadenosine 5'-{3-[(3R)-3-hydroxy-2,2-dimethyl-4-oxo-4-{[3-oxo-3-({2-[(3-oxobutanoyl)sulfanyl]ethyl}amino)propyl]amino}butyl] diphosphate} | intracellular | 2.3.1.9 | spq:SPAB_03759 or GCXI-3927 | 9847135
acetyl-CoA:glyoxylate C-acetyltransferase (thioester-hydrolysing | 3'-phosphonatoadenosine 5'-(3-{(3R)-4-[(3-{[2-(acetylsulfanyl)ethyl]amino}-3-oxopropyl)amino]-3-hydroxy-2,2-dimethyl-4-oxobutyl} diphosphate) + H2O + glyoxylate <-> (2S)-2-hydroxybutanedioate + 3'-phosphonatoadenosine 5'-{3-[(3R)-3-hydroxy-2,2-dimethyl-4-oxo-4-({3-oxo-3-[(2-sulfanylethyl)amino]propyl}amino)butyl] diphosphate} + protium(1+) | intracellular | 2.3.3.9 | spq:SPAB_05176 | 9847135
(S)-malate:NAD+ oxidoreductase | (2S)-2-hydroxybutanedioate + adenosine 5'-{3-[1-(3-carbamoylpyridinio)-1,4-anhydro-D-ribitol-5-yl] diphosphate} <-> 2-oxobutanedioic acid + adenosine 5'-{3-[1-(3-carbamoyl-1,4-dihydropyridin-1-yl)-1,4-anhydro-D-ribitol-5-yl] diphosphate} + H(+) | intracellular | 1.1.1.299 | spq:SPAB_04185 | 9847135
D-Glycerate:NAD+ 2-oxidoreductase | (2R)-2,3-dihydroxypropanoate + adenosine 5'-{3-[1-(3-carbamoylpyridinio)-1,4-anhydro-D-ribitol-5-yl] diphosphate} <-> 3-hydroxy-2-oxopropanoate + adenosine 5'-{3-[1-(3-carbamoyl-1,4-dihydropyridin-1-yl)-1,4-anhydro-D-ribitol-5-yl] diphosphate} + H(+) | intracellular | 1.1.1.81 | spq:SPAB_02402 | 9847135
Formate:NAD+ oxidoreductase | formate + adenosine 5'-{3-[1-(3-carbamoylpyridinio)-1,4-anhydro-D-ribitol-5-yl] diphosphate} <-> dioxidocarbon + adenosine 5'-{3-[1-(3-carbamoyl-1,4-dihydropyridin-1-yl)-1,4-anhydro-D-ribitol-5-yl] diphosphate} | intracellular | 1.2.1.2 | spq:SPAB_01729 or spq:SPAB_01730 or spq:SPAB_04997 or spq:SPAB_04998 | 9847135
1,2-Ethanediol:NAD+ oxidoreductase | ethylene glycol + adenosine 5'-{3-[1-(3-carbamoylpyridinio)-1,4-anhydro-D-ribitol-5-yl] diphosphate} <-> glycolaldehyde + adenosine 5'-{3-[1-(3-carbamoyl-1,4-dihydropyridin-1-yl)-1,4-anhydro-D-ribitol-5-yl] diphosphate} + H(+) | intracellular | 1.1.1.77 | spq:SPAB_03699 | 9847135
(R)-Glycerate:NAD+ oxidoreductase | (2R)-2,3-dihydroxypropanoate + adenosine 5'-{3-[1-(3-carbamoylpyridinio)-1,4-anhydro-D-ribitol-5-yl] diphosphate} <-> 2-hydroxy-3-oxopropanoate + adenosine 5'-{3-[1-(3-carbamoyl-1,4-dihydropyridin-1-yl)-1,4-anhydro-D-ribitol-5-yl] diphosphate} + H(+) | intracellular | 1.1.1.60 | spq:SPAB_03044 or spq:SPAB_04054 or GCXI-4222 | 9847135
glycine synthase | aminoacetic acid + N-[4-({[(6S)-2-amino-4-oxo-3,4,5,6,7,8-hexahydropteridin-6-yl]methyl}amino)benzoyl]-L-glutamate + adenosine 5'-{3-[1-(3-carbamoylpyridinio)-1,4-anhydro-D-ribitol-5-yl] diphosphate} <-> N-{4-[(6aR)-3-amino-1-oxo-1,2,5,6,6a,7-hexahydroimidazo[1,5-f]pteridin-8(9H)-yl]benzoyl}-L-glutamate + NH4(+) + dioxidocarbon + adenosine 5'-{3-[1-(3-carbamoyl-1,4-dihydropyridin-1-yl)-1,4-anhydro-D-ribitol-5-yl] diphosphate} | intracellular | 2.1.2.10 | spq:SPAB_03803 or spq:SPAB_03805 | 9847135
Glycolate:NAD+ oxidoreductase | glycolate + adenosine 5'-{3-[1-(3-carbamoylpyridinio)-1,4-anhydro-D-ribitol-5-yl] diphosphate} <-> glyoxylate + adenosine 5'-{3-[1-(3-carbamoyl-1,4-dihydropyridin-1-yl)-1,4-anhydro-D-ribitol-5-yl] diphosphate} + H(+) | intracellular | 1.1.1.29 | spq:SPAB_02402 | 9847135
4-hydroxy-2-oxoglutarate glyoxylate-lyase (pyruvate-forming) | 2-hydroxy-4-oxopentanedioic acid <-> pyruvate + glyoxylate | intracellular | 4.1.3.16 | spq:SPAB_01285 | 9847135
isocitrate glyoxylate-lyase (succinate-forming) | isocitrate <-> butanedioic acid + glyoxylate | intracellular | 4.1.3.1 | spq:SPAB_05177 | 9847135
glycolate:NADP+ oxidoreductase | glycolate + 2'-O-phosphonatoadenosine 5'-{3-[1-(3-carbamoylpyridinio)-1,4-anhydro-D-ribitol-5-yl] diphosphate} <-> glyoxylate + 2'-O-phosphonatoadenosine 5'-{3-[1-(3-carbamoyl-1,4-dihydropyridin-1-yl)-1,4-anhydro-D-ribitol-5-yl] diphosphate} + H(+) | intracellular | 1.1.1.79 | spq:SPAB_02402 | 9847135
D-Glycerate:NADP+ 2-oxidoreductase | (2R)-2,3-dihydroxypropanoate + 2'-O-phosphonatoadenosine 5'-{3-[1-(3-carbamoylpyridinio)-1,4-anhydro-D-ribitol-5-yl] diphosphate} <-> 3-hydroxy-2-oxopropanoate + 2'-O-phosphonatoadenosine 5'-{3-[1-(3-carbamoyl-1,4-dihydropyridin-1-yl)-1,4-anhydro-D-ribitol-5-yl] diphosphate} + H(+) | intracellular | 1.1.1.81 | spq:SPAB_02402 | 9847135
(R)-Glycerate:NADP+ oxidoreductase | (2R)-2,3-dihydroxypropanoate + 2'-O-phosphonatoadenosine 5'-{3-[1-(3-carbamoylpyridinio)-1,4-anhydro-D-ribitol-5-yl] diphosphate} <-> 2-hydroxy-3-oxopropanoate + 2'-O-phosphonatoadenosine 5'-{3-[1-(3-carbamoyl-1,4-dihydropyridin-1-yl)-1,4-anhydro-D-ribitol-5-yl] diphosphate} + H(+) | intracellular | 1.1.1.60 | spq:SPAB_03044 or spq:SPAB_04054 | 9847135
hydroxypyruvate aldose-ketose-isomerase | 3-hydroxy-2-oxopropanoate <-> 2-hydroxy-3-oxopropanoate | intracellular | 5.3.1.22 | spq:SPAB_03045 or spq:SPAB_03627 or GCXI-3216 | 9847135
glyoxylate carboxy-lyase (dimerizing tartronate-semialdehyde-forming) | 2 glyoxylate + protium(1+) <-> 2-hydroxy-3-oxopropanoate + dioxidocarbon | intracellular | 4.1.1.47 | spq:SPAB_03046 | 9847135
L-Serine:glyoxylate aminotransferase | L-serine + glyoxylate <-> 3-hydroxy-2-oxopropanoate + aminoacetic acid | intracellular | 2.6.1.45 | spq:SPAB_00375 | 9847135
5,10-Methylenetetrahydrofolate:glycine hydroxymethyltransferase | N-{4-[(6aR)-3-amino-1-oxo-1,2,5,6,6a,7-hexahydroimidazo[1,5-f]pteridin-8(9H)-yl]benzoyl}-L-glutamate + aminoacetic acid + H2O <-> N-[4-({[(6S)-2-amino-4-oxo-3,4,5,6,7,8-hexahydropteridin-6-yl]methyl}amino)benzoyl]-L-glutamate + L-serine | intracellular | 2.1.2.1 | spq:SPAB_00375 | 9847135
10-Formyltetrahydrofolate amidohydrolase | N-[4-(N-{[(6S)-2-amino-4-oxo-3,4,5,6,7,8-hexahydropteridin-6-yl]methyl}formamido)benzoyl]-L-glutamate + H2O <-> formate + N-[4-({[(6S)-2-amino-4-oxo-3,4,5,6,7,8-hexahydropteridin-6-yl]methyl}amino)benzoyl]-L-glutamate + protium(1+) | intracellular | 3.5.1.10 | spq:SPAB_01485 | 9847135
Glycolate:oxygen 2-oxidoreductase | glycolate + O2 <-> glyoxylate + dihydrogen peroxide | intracellular | 1.1.3.15 | spq:SPAB_02402 | 9847135
hydrogen-peroxide:hydrogen-peroxide oxidoreductase | 2 dihydrogen peroxide <-> O2 + 2 H2O | intracellular | 1.11.1.6 | spq:SPAB_02022 | 9847135
glycolate:acceptor 2-oxidoreductase | glycolate + acceptor <-> glyoxylate + hydrogen donor | intracellular | 1.1.99.14 | spq:SPAB_02402 | 9847135
(R,R)-tartrate hydro-lyase (oxaloacetate-forming) | (2R,3R)-2,3-dihydroxybutanedioate <-> 2-oxobutanedioic acid + H2O | intracellular | 4.2.1.32 | spq:SPAB_04180 or spq:SPAB_04181 | 9847135
2-Phosphoglycolate phosphohydrolase | (phosphonatooxy)acetate + H2O <-> glycolate + phosphate | intracellular | 3.1.3.18 | spq:SPAB_03413 or spq:SPAB_04333 or GCXI-4500 | 9847135

Subsystem: Glyoxylate and dicarboxylate metabolism